Mada106 (Talon-Jost/SynCom): jasmonic acid biosynthesis
Organism: an organism or community that the file does not name
25 reactions and 5 genes.

1. Succinyl-CoA:acetyl-CoA C-acyltransferase, EC 2.3.1.9, 2.3.1.16
   CoA + 3-Oxoadipyl-CoA => Acetyl-CoA + Succinyl-CoA  (cytosol)
   Genes: gnl_DSMZ_unitig_0_quiver_consensus_1456255_1457514 or gnl_DSMZ_unitig_0_quiver_consensus_2229361_2230407

2. acetyl-CoA:propanoyl-CoA 2-C-acetyltransferase, EC 2.3.1.9, 2.3.1.16
   Acetyl-CoA + Propionyl-CoA <=> CoA + 2-Methylacetoacetyl-CoA  (cytosol)
   Genes: gnl_DSMZ_unitig_0_quiver_consensus_1456255_1457514 or gnl_DSMZ_unitig_0_quiver_consensus_2229361_2230407

3. butanoyl-CoA:acetyl-CoA C-butanoyltransferase, EC 2.3.1.9, 2.3.1.16
   Acetyl-CoA + Butyryl-CoA <=> CoA + 3-Oxohexanoyl-CoA  (cytosol)
   Genes: gnl_DSMZ_unitig_0_quiver_consensus_1456255_1457514 or gnl_DSMZ_unitig_0_quiver_consensus_2229361_2230407

4. Octanoyl-CoA:acetyl-CoA C-acyltransferase, EC 2.3.1.9, 2.3.1.16
   Acetyl-CoA + Octanoyl-CoA <=> CoA + 3-Oxodecanoyl-CoA  (cytosol)
   Genes: gnl_DSMZ_unitig_0_quiver_consensus_1456255_1457514 or gnl_DSMZ_unitig_0_quiver_consensus_2229361_2230407

5. myristoyl-CoA:acetylCoA C-myristoyltransferase, EC 2.3.1.9, 2.3.1.16
   Acetyl-CoA + Myristoyl-CoA <=> CoA + 3-Oxopalmitoyl-CoA  (cytosol)
   Genes: gnl_DSMZ_unitig_0_quiver_consensus_1456255_1457514 or gnl_DSMZ_unitig_0_quiver_consensus_2229361_2230407

6. Decanoyl-CoA:acetyl-CoA C-acyltransferase, EC 2.3.1.9, 2.3.1.16
   Acetyl-CoA + Decanoyl-CoA <=> CoA + 3-Oxododecanoyl-CoA  (cytosol)
   Genes: gnl_DSMZ_unitig_0_quiver_consensus_1456255_1457514 or gnl_DSMZ_unitig_0_quiver_consensus_2229361_2230407

7. Hexanoyl-CoA:acetyl-CoA C-acyltransferase, EC 2.3.1.9, 2.3.1.16
   Acetyl-CoA + Hexanoyl-CoA <=> CoA + 3-Oxooctanoyl-CoA  (cytosol)
   Genes: gnl_DSMZ_unitig_0_quiver_consensus_1456255_1457514 or gnl_DSMZ_unitig_0_quiver_consensus_2229361_2230407

8. rxn03796, EC 2.3.1.9, 2.3.1.16
   CoA + Benzoyl acetyl-CoA <=> H+ + Acetyl-CoA + Benzoyl-CoA  (cytosol)
   Genes: gnl_DSMZ_unitig_0_quiver_consensus_1456255_1457514 or gnl_DSMZ_unitig_0_quiver_consensus_2229361_2230407

9. Acyl-CoA:acetyl-CoA C-acyltransferase, EC 2.3.1.9, 2.3.1.16
   Acetyl-CoA + Acyl-CoA <=> CoA + 3-Oxoacyl-CoA  (cytosol)
   Genes: gnl_DSMZ_unitig_0_quiver_consensus_1456255_1457514 or gnl_DSMZ_unitig_0_quiver_consensus_2229361_2230407

10. Lauroyl-CoA:acetyl-CoA C-acyltransferase, EC 2.3.1.9, 2.3.1.16
   Acetyl-CoA + Lauroyl-CoA <=> CoA + 3-Oxotetradecanoyl-CoA  (cytosol)
   Genes: gnl_DSMZ_unitig_0_quiver_consensus_1456255_1457514 or gnl_DSMZ_unitig_0_quiver_consensus_2229361_2230407

11. rxn07681, EC 2.3.1.9, 2.3.1.16
   Acetyl-CoA + OPC6-CoA <=> CoA + 3-Oxo-OPC8-CoA  (cytosol)
   Genes: gnl_DSMZ_unitig_0_quiver_consensus_1456255_1457514 or gnl_DSMZ_unitig_0_quiver_consensus_2229361_2230407

12. rxn07685, EC 2.3.1.9, 2.3.1.16
   Acetyl-CoA + OPC4-CoA <=> CoA + 3-Oxo-OPC6-CoA  (cytosol)
   Genes: gnl_DSMZ_unitig_0_quiver_consensus_1456255_1457514 or gnl_DSMZ_unitig_0_quiver_consensus_2229361_2230407

13. rxn07689, EC 2.3.1.9, 2.3.1.16
   Acetyl-CoA + (+)-7-Isojasmonic acid CoA <=> CoA + 3-Oxo-OPC4-CoA  (cytosol)
   Genes: gnl_DSMZ_unitig_0_quiver_consensus_1456255_1457514 or gnl_DSMZ_unitig_0_quiver_consensus_2229361_2230407

14. rxn07727, EC 2.3.1.9, 2.3.1.16
   Acetyl-CoA + (4Z,7Z,10Z,13Z,16Z,19Z)-Docosahexaenoyl-CoA <=> CoA + (6Z,9Z,12Z,15Z,18Z,21Z)-3-Oxotetracosahexa-6,9,12,15,18,21-enoyl-CoA  (cytosol)
   Genes: gnl_DSMZ_unitig_0_quiver_consensus_1456255_1457514 or gnl_DSMZ_unitig_0_quiver_consensus_2229361_2230407

15. rxn07743, EC 2.3.1.9, 2.3.1.16
   Acetyl-CoA + (4Z,7Z,10Z,13Z,16Z)-Docosapentaenoyl-CoA <=> CoA + (6Z,9Z,12Z,15Z,18Z)-3-Oxotetracosapenta-6,9,12,15,18-enoyl-CoA  (cytosol)
   Genes: gnl_DSMZ_unitig_0_quiver_consensus_1456255_1457514 or gnl_DSMZ_unitig_0_quiver_consensus_2229361_2230407

16. 7-methyl-3-oxo-6-octenoyl-CoA:acetyl-CoA C-acyltransferase, EC 2.3.1.9, 2.3.1.16
   CoA + 7-Methyl-3-oxo-6-octenoyl-CoA <=> Acetyl-CoA + 5-Methylhex-4-enoyl-CoA  (cytosol)
   Genes: gnl_DSMZ_unitig_0_quiver_consensus_1456255_1457514 or gnl_DSMZ_unitig_0_quiver_consensus_2229361_2230407

17. 3-methylcrotonyl-CoA:acetyl-CoA C-acyltransferase, EC 2.3.1.9, 2.3.1.16
   CoA + 5-Methyl-3-oxo-4-hexenoyl-CoA <=> H+ + Acetyl-CoA + Dimethylacryloyl-CoA  (cytosol)
   Genes: gnl_DSMZ_unitig_0_quiver_consensus_1456255_1457514 or gnl_DSMZ_unitig_0_quiver_consensus_2229361_2230407

18. acetyl-CoA C-acyltransferase, putative / 3-ketoacyl-CoA thiolase, putative, EC 2.3.1.9, 2.3.1.16
   CoA + 3alpha,7alpha-Dihydroxy-5beta-24-oxocholestanoyl-CoA => Propionyl-CoA + Chenodeoxyglycocholoyl-CoA  (cytosol)
   Genes: gnl_DSMZ_unitig_0_quiver_consensus_1456255_1457514 or gnl_DSMZ_unitig_0_quiver_consensus_2229361_2230407

19. Acyl-CoA hydrolase, EC 3.1.2.20
   H2O + Acyl-CoA => 2 H+ + CoA + Carboxylic acid  (cytosol)
   Genes: gnl_DSMZ_unitig_0_quiver_consensus_2135372_2136157

20. 3-ketoacyl-CoA thiolase, EC 2.3.1.9, 2.3.1.16
   CoA + 3-Oxostearoyl-CoA => H+ + Acetyl-CoA + Palmitoyl-CoA  (cytosol)
   Genes: gnl_DSMZ_unitig_0_quiver_consensus_1456255_1457514 or gnl_DSMZ_unitig_0_quiver_consensus_2229361_2230407

21. acyl-CoA oxidase (hexadecanoyl-CoA), peroxisomal, EC 1.3.3.6
   O2 + Palmitoyl-CoA => H2O2 + (2E)-Hexadecenoyl-CoA  (cytosol)
   Genes: gnl_DSMZ_unitig_0_quiver_consensus_1452442_1450574 or gnl_DSMZ_unitig_0_quiver_consensus_2608946_2607795

22. acyl-CoA oxidase (octadecanoyl-CoA), peroxisomal, EC 1.3.3.6
   H+ + O2 + strcoa => H2O2 + (2E)-Octadecenoyl-CoA  (cytosol)
   Genes: gnl_DSMZ_unitig_0_quiver_consensus_1452442_1450574 or gnl_DSMZ_unitig_0_quiver_consensus_2608946_2607795

23. acyl-CoA oxidase, EC 1.3.3.6
   O2 + Myristoyl-CoA => H2O2 + (2E)-Tetradecenoyl-CoA  (cytosol)
   Genes: gnl_DSMZ_unitig_0_quiver_consensus_1452442_1450574 or gnl_DSMZ_unitig_0_quiver_consensus_2608946_2607795

24. acyl-CoA oxidase (dodecanoyl-CoA), peroxisomal, EC 1.3.3.6
   O2 + Lauroyl-CoA => H2O2 + (2E)-Dodecenoyl-CoA  (cytosol)
   Genes: gnl_DSMZ_unitig_0_quiver_consensus_1452442_1450574 or gnl_DSMZ_unitig_0_quiver_consensus_2608946_2607795

25. acyl-CoA oxidase (decanoyl-CoA), peroxisomal, EC 1.3.3.6
   O2 + Decanoyl-CoA => H2O2 + (2E)-Decenoyl-CoA  (cytosol)
   Genes: gnl_DSMZ_unitig_0_quiver_consensus_1452442_1450574 or gnl_DSMZ_unitig_0_quiver_consensus_2608946_2607795

Genes: gnl_DSMZ_unitig_0_quiver_consensus_1456255_1457514, gnl_DSMZ_unitig_0_quiver_consensus_2229361_2230407, gnl_DSMZ_unitig_0_quiver_consensus_2135372_2136157, gnl_DSMZ_unitig_0_quiver_consensus_1452442_1450574, gnl_DSMZ_unitig_0_quiver_consensus_2608946_2607795